One subsystem of AGORA2 Streptococcus pneumoniae GA16531, a genome-scale metabolic model of Streptococcus pneumoniae GA16531, version 2.01: 6 reactions and 5 genes.

1. glutamate racemase, EC 5.1.1.3
   D-Glutamate <=> L-glutamate  (cytosol)
   Genes: 760781.3.1898.peg
   MetaNetX MNXR31606

2. L-Alanine Transaminase, EC 2.6.1.2
   2-Oxoglutarate + L-alanine <=> L-glutamate + Pyruvate  (cytosol)
   Genes: 760781.3.2016.peg
   Rhea 19456; KEGG R00258; MetaNetX MNXR95698

3. Glutamine Synthetase, EC 6.3.1.2
   ATP + L-glutamate + Ammonium => ADP + L-glutamine + H+ + phosphate  (cytosol)
   Genes: 760781.3.529_18.peg
   Rhea 16172; KEGG R00253; MetaNetX MNXR100024

4. L-Glutamate:NADP+ oxidoreductase (transaminating), EC 1.4.1.13
   2 L-glutamate + NADP+ <=> 2-Oxoglutarate + L-glutamine + H+ + NADPH  (cytosol)
   Genes: SPAR40_RS11080 and unknown gene
   MetaNetX MNXR31609

5. glutamate dehydrogenase (NADP), EC 1.4.1.4
   L-glutamate + H2O + NADP+ <=> 2-Oxoglutarate + H+ + NADPH + Ammonium  (cytosol)
   Genes: 760781.3.1301_8.peg
   MetaNetX MNXR82980

6. 1-pyrroline-5-carboxylate dehydrogenase, EC 1.5.1.12
   1-Pyrroline-5-carboxylate + 2 H2O + NAD+ => L-glutamate + H+ + NADH  (cytosol)
   MetaNetX MNXR69619

Subsystem: Glutamate metabolism